Path2Models BMID000000140661: Dioxin degradation
Organism: Acinetobacter baumannii (strain SDF)
1 reaction.
The model assigns no subsystems; reactions are grouped by the KEGG pathway of their KEGG reaction, so a group may be only a fragment of its pathway. Arrows are two-way because the pipeline did not curate directions.

reaction | equation | compartment | EC | gene rule | PMID
MNXR353_i: acetaldehyde:NAD+ oxidoreductase (CoA-acetylating) | H(+) + NADH(2-) + acetyl-CoA(4-) <=> CoA + acetaldehyde + NAD(+) | intracellular | 1.2.1.10 | - | -